GCF_003459885.1 (pascalaldo/bigg_models_data), a genome-scale metabolic model of an organism or community that the file does not name: subsystems with one or two reactions
The model file names no subsystems; reactions are grouped by the subsystem or pathway that their identifiers have in BiGG, VMH, KEGG or MetaCyc, so a group may be only a fragment of its pathway.

Alternate Carbon
- H+ + L-Lactaldehyde + NADPH ⇌ 1,3-Propanediol + NADP+ in the cytosol. 1,3-propanediol dehydrogenase, encoded by CLOINNGCF_003459885_13790.

Fatty Acid Metabolism
- 2 trans 4 cis decadienoyl CoA + H+ + NADPH → Trans-Dec-2-enoyl-CoA + NADP+ in the cytosol. 2 4 dienoyl CoA reductase, encoded by CLOINNGCF_003459885_10310.
- ATP + 7 CoA + 6 FAD + 6 H2O + 6 NAD+ + Tetradecanoate (n-C14:0) → 7 Acetyl-CoA + AMP + 6 FADH2 + 6 H+ + 6 NADH + Diphosphate in the cytosol. Fatty acid oxidation (tetradecanoate), no gene assigned.

Aromatic Acid Breakdown
- 4-Hydroxyphenylacetaldehyde + H2O + NAD+ ⇌ 4-Hydroxyphenylacetate + 2 H+ + NADH in the cytosol. Aldehyde dehydrogenase  4 hydroxyphenylacetaldehyde  NAD (EC 1.2.1.53), encoded by CLOINNGCF_003459885_04795.

Energy Production and Conversion
- H2O + Salicin 6-phosphate ⇌ 2-(Hydroxymethyl)phenol + Beta D glucose 6 phosphate in the cytosol. Salicin 6-phosphate glucohydrolase, encoded by CLOINNGCF_003459885_00020.
- Glyceraldehyde 3-phosphate + NAD+ + Phosphate → 3-Phospho-D-glyceroyl phosphate + NADH + H+ in the cytosol. Glyceraldehyde-3-phosphate dehydrogenase, encoded by CLOINNGCF_003459885_20440.

Alternate Carbon, Butanediol Metabolism
- R Acetoin + CoA + NAD+ → Acetaldehyde + Acetyl-CoA + H+ + NADH in the cytosol. Acetoin dehydrogenase, encoded by CLOINNGCF_003459885_08585 or CLOINNGCF_003459885_12535.

Nucleotides
- DAMP + DATP ⇌ 2 DADP in the cytosol. Adenylate kinase (d form), encoded by CLOINNGCF_003459885_11040.
- ADPglucose + H2O → AMP + D-Glucose 1-phosphate + 2 H+ in the cytosol. ADPglucose diphosphatase (EC 3.6.1.13, 3.6.1.21, 3.6.1.9), no gene assigned.

aminophosphonate metabolism
- 2-Aminoethylphosphonate + Pyruvate → Phosphonoacetaldehyde + L-Alanine + H+ in the cytosol. 2 aminoethylphosphonate pyruvate transaminase (EC 2.6.1.37), encoded by CLOINNGCF_003459885_10870.
- Phosphonoacetaldehyde + H2O → Acetaldehyde + Phosphate in the cytosol. Phosphonoacetaldehyde hydrolase (EC 3.11.1.1), encoded by CLOINNGCF_003459885_10870.

Coenzymes and prosthetic groups
- 5-amino-1-(5-phospho-D-ribosyl)imidazole + H2O → 4-Amino-5-hydroxymethyl-2-methylpyrimidine + Glycolaldehyde + 0.5 O2 + Phosphate in the cytosol. 4 amino 5 hydroxymethyl 2 methylpyrimidine synthetase, encoded by CLOINNGCF_003459885_23225.

Purine metabolism (De novo)
- 5-amino-1-(5-phospho-D-ribosyl)imidazole + ATP + CO2 + H2O → 5-amino-1-(5-phospho-D-ribosyl)imidazole-4-carboxylate + ADP + 2 H+ + Phosphate in the cytosol. Phosphoribosylaminoimidazole carboxylase  ATP dependent, encoded by CLOINNGCF_003459885_12285.
- ATP + Glycine + 5-Phospho-beta-D-ribosylamine ⇌ ADP + N1-(5-Phospho-D-ribosyl)glycinamide + H+ + Phosphate in the cytosol. Phosphoribosylamine---glycine ligase (EC 6.3.4.13), encoded by CLOINNGCF_003459885_01680.

IMP Biosynthesis
- 5-amino-1-(5-phospho-D-ribosyl)imidazole + CO2 ⇌ 5-amino-1-(5-phospho-D-ribosyl)imidazole-4-carboxylate + H+ in the cytosol. Phosphoribosylaminoimidazole carboxylase (EC 4.1.1.21), encoded by CLOINNGCF_003459885_12285.

Vitamin B12 and protoheme metabolism
- S-Adenosyl-L-methionine + 7 H+ + Uroporphyrinogen III → S-Adenosyl-L-homocysteine + Precorrin-1 in the cytosol. SAMU3, encoded by CLOINNGCF_003459885_02315.
- S-Adenosyl-L-methionine + Precorrin-1 → S-Adenosyl-L-homocysteine + Dihydrosirohydrochlorin + 8 H+ in the cytosol. ALMPC, encoded by CLOINNGCF_003459885_02315.

Cofactor and Prosthetic Group Biosynthesis, Pantothenate and CoA Biosynthesis
- ATP + H+ + Pantetheine 4'-phosphate → Dephospho-CoA + Diphosphate in the cytosol. ATP:pantetheine-4'-phosphate adenylyltransferase (EC 2.7.7.3), encoded by CLOINNGCF_003459885_02425.

Pentose and glucuronate interconversions
- L-Arabinose + H+ + NADPH → L Arabinitol + NADP+ in the cytosol. Arabinose reductase (EC 1.1.1.2, 1.1.1.21), encoded by CLOINNGCF_003459885_07520 or CLOINNGCF_003459885_07555 or CLOINNGCF_003459885_15375.

Aromatic Compound degradation
- CoA + 4 H+ + O-Succinylbenzoyl-CoA ⇌ Benzoyl-CoA + Succinyl-CoA in the cytosol. Benzoylsuccinyl-CoA thiolase, no gene assigned.
- Benzoate + 4 H+ + Succinyl-CoA ⇌ Benzoyl-CoA + Succinate in the cytosol. Succinyl:benzoate CoA transferase, no gene assigned.

Lysine degradation
- Acetoacetate + Butanoyl-CoA → Acetoacetyl-CoA + Butyrate (n-C4:0) in the cytosol. BUTCT2, no gene assigned.

ROS Detoxification
- 2 Hydrogen peroxide → 2 H2O + O2 in the cytosol. Catalase (EC 1.11.1.21, 1.11.1.6), encoded by CLOINNGCF_003459885_13920.
- 2 H+ + 2 Superoxide anion → Hydrogen peroxide + O2 in the cytosol. Superoxide dismutase (EC 1.15.1.1), encoded by CLOINNGCF_003459885_21200.

Cell Envelope Biosynthesis, Cellulose Metabolism
- H2O [cytosol] + 4 UDPglucose [cytosol] → Cellulose (n=4 repeating units) [periplasm] + 4 H+ [cytosol] + 4 UDP [cytosol]. Cellulose synthase  UDP forming, no gene assigned.

Alternate Carbon and Nitrogen source, Amines and Polyamines Metabolism
- Choline sulfate + H2O → Choline + H+ + Sulfate in the cytosol. CHOLINE-SULFATASE-RXN (EC 3.1.6.6), encoded by CLOINNGCF_003459885_19170.

Redox Metabolism
- Carboxymycobactin T (R=8 carbon, final carbon is carboxyl group) [cytosol] + Iron (Fe3+) [extracellular space] → Iron(III) chelated carboxymycobactin T (R=8 carbon, final carbon is carboxyl group) [cytosol]. CMCBTFL, encoded by CLOINNGCF_003459885_18660.
- Iron(III) chelated carboxymycobactin T (R=8 carbon, final carbon is carboxyl group) → Carboxymycobactin T (R=8 carbon, final carbon is carboxyl group) + Iron (Fe3+) + H+ in the cytosol. CMCBTFU, encoded by CLOINNGCF_003459885_18660.

Folate biosynthesis
- Dihydroneopterin → 2 Amino 4 hydroxy 6 hydroxymethyl 7 8 dihydropteridine + Glycolaldehyde in the cytosol. Dihydroneopterin aldolase, no gene assigned.
- 2 Amino 4 hydroxy 6 hydroxymethyl 7 8 dihydropteridine + 4-Aminobenzoate → Dihydropteroate + H2O in the cytosol. Dihydropteroate synthase, no gene assigned.

Energy Metabolism
- FADH2 + Menaquinone 8 → FAD + Menaquinol 8 in the cytosol. Menaquinone:FAD oxidoreductase, encoded by CLOINNGCF_003459885_15115.

Formaldehyde Metabolism
- 2 Formaldehyde + H2O → Formate + H+ + Methanol in the cytosol. Formaldehyde dismutase, no gene assigned.

Transport, solvent extrusion
- Formaldehyde [cytosol] + H+ [periplasm] → Formaldehyde [periplasm] + H+ [cytosol]. Formaldehyde extrusion  pp, encoded by CLOINNGCF_003459885_07540 or CLOINNGCF_003459885_13415.

Sulfur metabolism
- Reduced FMN + O2 + Taurine → Aminoacetaldehyde + FMN C17H19N4O9P + H2O + H+ + Sulfite in the cytosol. FMNH2 dependent monooxygenase, no gene assigned.
- Methanethiol + 3 H2O + 3 NADP+ ⇌ 4 H+ + Methanesulfonate + 3 NADPH in the cytosol. Metanesulfonate reductase  NADPH2 (EC 1.8.2.2), no gene assigned.

Iron uptake and metabolism
- 2 Citrate + Iron (Fe3+) ⇌ Fe(III)dicitrate in the cytosol. Ferric dicitrate chelation, spontaneous (no gene).
- Iron (Fe3+) + Pyoverdine P putida specific ⇌ Ferrypyoverdine P putida KT2440 specific in the extracellular space. Ferripyoverdine complex formation  P putida KT2440 specific, spontaneous (no gene).

Oxidoreduction of electron transfer metabolites
- Oxidized ferredoxin + Hydrogen → Reduced ferredoxin + 2 H+ in the cytosol. FNRR3, encoded by CLOINNGCF_003459885_04790 or CLOINNGCF_003459885_18855.
- 4.5 H+ [cytosol] + NADH [cytosol] + Ubiquinone-8 [cytosol] → 3.5 H+ [extracellular space] + NAD+ [cytosol] + Ubiquinol-8 [cytosol]. NADH dehydrogenase (ubiquinone-8 & 3.5 protons) (EC 1.6.5.3), encoded by CLOINNGCF_003459885_22040.

Alternate Carbon source
- D Galactosamine C6H13NO5 [periplasm] + Phosphoenolpyruvate [cytosol] → D Galactosamine 6 phosphate C6H14NO8P [cytosol] + Pyruvate [cytosol]. D Galactosamine transport via PEPPyr  periplasm, encoded by CLOINNGCF_003459885_08235 and CLOINNGCF_003459885_08240 and CLOINNGCF_003459885_20515.
- D Galactosamine 6 phosphate C6H14NO8P + H2O → Ammonium + D-Tagatose 6-phosphate in the cytosol. N Acetyl D Galactosamine 6 phosphate isomerase (EC 5.3.1.-), encoded by CLOINNGCF_003459885_08245.

Putative Transporters
- 4-Aminobutanoate [cytosol] + L-Glutamate [extracellular space] ⇌ 4-Aminobutanoate [extracellular space] + L-Glutamate [cytosol]. 4-aminobutyrate/glutamate antiport, encoded by CLOINNGCF_003459885_02955.

Glyoxylate Metabolism
- ATP + (R)-Glycerate → 3-Phospho-D-glycerate + ADP + H+ in the cytosol. Glycerate kinase (EC 2.7.1.31), encoded by CLOINNGCF_003459885_00895 or CLOINNGCF_003459885_12695.
- Glyoxylate + H+ + NADH → Glycolate + NAD+ in the cytosol. Glycolate dehydrogenase (NAD) (EC 1.1.1.26, 1.1.1.29, 1.1.1.79), encoded by CLOINNGCF_003459885_08360.

Glutathione metabolism
- Reduced glutathione + H2O → Cys Gly + L-Glutamate in the cytosol. Glutathione hydralase (periplasmic) (EC 3.4.19.13), encoded by CLOINNGCF_003459885_01530.

Nitrite metabolism
- 2 H+ + Hydroxylamine + NADH ⇌ H2O + NAD+ + Ammonium in the cytosol. Hydroxylamine reductase (EC 1.7.1.10, 1.7.99.1), encoded by CLOINNGCF_003459885_03515.

Glyoxylate and dicarboxylate metabolism
- (R)-3-Hydroxybutyryl-CoA ⇌ Crotonoyl-CoA + H2O in the cytosol. (3R)-3-Hydroxybutanoyl-CoA hydro-lyase (EC 4.2.1.55), encoded by CLOINNGCF_003459885_15105.

Citrate cycle (TCA cycle)
- Isocitrate + NAD+ ⇌ 2-Oxoglutarate + CO2 + NADH in the cytosol. Isocitrate dehydrogenase (NAD) (EC 1.1.1.286, 1.1.1.41), encoded by CLOINNGCF_003459885_07755.

Amino acid metabolism: Valine, Leucine and Isoleucine biosynthesis
- (S)-2-Aceto-2-hydroxybutanoate → (R)-3-Hydroxy-3-methyl-2-oxopentanoate in the cytosol. Ketol-acid reductoisomerase, encoded by CLOINNGCF_003459885_22555.
- (R)-3-Hydroxy-3-methyl-2-oxopentanoate + H+ + NADPH → (R)-2,3-Dihydroxy-3-methylpentanoate + NADP+ in the cytosol. Ketol-acid reductoisomerase, (R)-2,3-Dihydroxy-3-methylpentanoate forming, encoded by CLOINNGCF_003459885_22555.

Terpenoid backbone biosynthesis
- 2-C-methyl-D-erythritol 2,4-cyclodiphosphate + Reduced ferredoxin + H+ ⇌ Oxidized ferredoxin + 1-hydroxy-2-methyl-2-(E)-butenyl 4-diphosphate + H2O in the cytosol. MECDPDH4E, encoded by CLOINNGCF_003459885_09880.

Methylglyoxal Metabolism
- Dihydroxyacetone phosphate → Methylglyoxal + Phosphate in the cytosol. Methylglyoxal synthase (EC 4.2.3.3), spontaneous (no gene).

Inositol phosphate metabolism
- D-Glucose 6-phosphate → 1D-myo-Inositol 1-phosphate in the cytosol. Myo Inositol 1 phosphate synthase (EC 5.5.1.4), no gene assigned.

Alanine, aspartate and glutamate metabolism
- H+ + Malonate semialdehyde ⇌ Acetaldehyde + CO2 in the cytosol. MSADC, no gene assigned.
- Pyruvate + L-Serine → L-Alanine + Hydroxypyruvate in the cytosol. Serine-pyruvate aminotransferase (EC 2.6.1.51), encoded by CLOINNGCF_003459885_04635.

Vitamins and Cofactor Biosynthesis
- FADH2 + H+ + 5,10-Methylenetetrahydrofolate → 5-Methyltetrahydrofolate + FAD in the cytosol. 5,10-methylenetetrahydrofolate reductase (FADH2) (EC 1.7.99.5), encoded by CLOINNGCF_003459885_05260.
- D-4'-Phosphopantothenate + CTP + L-Cysteine → N-((R)-4-Phosphopantothenoyl)-L-cysteine + CDP + H+ + Phosphate in the cytosol. Phosphopantothenate-cysteine ligase (EC 6.3.2.5), encoded by CLOINNGCF_003459885_14860.

Cofactor biosynthesis: Folate biosynthesis
- 2 H+ + 5,10-Methylenetetrahydrofolate + NADPH → 5-Methyltetrahydrofolate + NADP+ in the cytosol. 5, 10 methylenetetrahydrofolate reductase NADPH (EC 1.5.1.20), encoded by CLOINNGCF_003459885_05260.

beta-Alanine metabolism
- L-Carnosine + H2O → Beta-Alanine + L-Histidine in the cytosol. Nalpha-(beta-alanyl)-L-histidine hydrolase IR, encoded by CLOINNGCF_003459885_23710.

Other
- H+ + Ammonia ⇌ Ammonium in the cytosol. Ammomnium proton dissociation, spontaneous (no gene).

Biomass and maintenance functions
- ATP + H2O → ADP + H+ + Phosphate in the cytosol. Nucleoside-triphosphatase (ATP) (EC 3.6.1.15, 3.6.1.3, 3.6.1.5, 3.6.1.8, 3.6.3.1, 3.6.3.10, 3.6.3.11, 3.6.3.12, 3.6.3.14, 3.6.3.15, 3.6.3.16, 3.6.3.17, 3.6.3.18, 3.6.3.19, 3.6.3.2, 3.6.3.20, 3.6.3.21, 3.6.3.22, 3.6.3.23, 3.6.3.24, 3.6.3.25, 3.6.3.26, 3.6.3.27, 3.6.3.28, 3.6.3.29, 3.6.3.3, 3.6.3.30, 3.6.3.31, 3.6.3.32, 3.6.3.33, 3.6.3.34, 3.6.3.35, 3.6.3.36, 3.6.3.37, 3.6.3.38, 3.6.3.39, 3.6.3.4, 3.6.3.40, 3.6.3.41, 3.6.3.42, 3.6.3.43, 3.6.3.44, 3.6.3.46, 3.6.3.47, 3.6.3.48, 3.6.3.49, 3.6.3.5, 3.6.3.50, 3.6.3.51, 3.6.3.52, 3.6.3.53, 3.6.3.54, 3.6.3.6, 3.6.3.7, 3.6.3.8, 3.6.3.9, 3.6.4.1, 3.6.4.10, 3.6.4.11, 3.6.4.12, 3.6.4.13, 3.6.4.2, 3.6.4.3, 3.6.4.4, 3.6.4.5, 3.6.4.6, 3.6.4.7, 3.6.4.8, 3.6.4.9), encoded by CLOINNGCF_003459885_15315.
- ATP + H2O → ADP + H+ + Phosphate in the cytosol. ATP maintenance requirement (EC 3.6.1.15, 3.6.1.3, 3.6.1.5), no gene assigned.

Nitrogen metabolism
- 5 H+ + 3 NADPH + Nitrite → 2 H2O + 3 NADP+ + Ammonium in the cytosol. Nitrite Reductase (NADPH) (EC 1.7.1.4), encoded by CLOINNGCF_003459885_09785.

TCA cycle
- ATP + Bicarbonate + Pyruvate → ADP + H+ + Oxaloacetate + Phosphate in the cytosol. Pyruvate carboxylase (EC 6.4.1.1), encoded by CLOINNGCF_003459885_15045.

CoA Biosynthesis
- D-4'-Phosphopantothenate + ATP + L-Cysteine → N-((R)-4-Phosphopantothenoyl)-L-cysteine + AMP + H+ + Diphosphate in the cytosol. 4'-Phosphopantothenate:L-cysteine ligase (EC 6.3.2.5), encoded by CLOINNGCF_003459885_14860.

Translation
- Alpha-D-Ribose 5-phosphate + Uracil → H2O + Pseudouridine 5 phosphate in the cytosol. Pseudouridylate synthase, no gene assigned.

Raffinose Metabolism
- H2O + Raffinose → D-Fructose + Melibiose in the cytosol. Raffinose hydrolyzing enzyme (EC 3.2.1.26), encoded by CLOINNGCF_003459885_18895.

Thiamine metabolism
- H2O + Thiamin → 4-Amino-5-hydroxymethyl-2-methylpyrimidine + 4-Methyl-5-(2-hydroxyethyl)-thiazole + H+ in the cytosol. Thiaminase (EC 3.5.99.2), no gene assigned.

Tryptophan metabolism
- 2-Oxoglutarate + L-Tryptophan ⇌ L-Glutamate + Indolepyruvate in the cytosol. Tryptophan transaminase (EC 2.6.1.27), encoded by CLOINNGCF_003459885_12955.

Aminosugar metabolism
- UDP-N-acetyl-D-glucosamine ⇌ UDP-N-acetyl-D-galactosamine in the cytosol. UDP-N-acetylglucosamine 4-epimerase (EC 5.1.3.2, 5.1.3.7), no gene assigned.

Amino sugar and nucleotide sugar metabolism
- H+ + NADH + UDP-N-acetyl-3-O-(1-carboxyvinyl)-D-glucosamine → NAD+ + UDP-N-acetylmuramate in the cytosol. UAGHD, encoded by CLOINNGCF_003459885_13350.

Channel-type facilitator
- Zinc [extracellular space] → Zinc [cytosol]. Cation Diffusion Facilitator (Cdf) Tcdb:2.A.4.2.3, encoded by CLOINNGCF_003459885_12675 or CLOINNGCF_003459885_14255 or CLOINNGCF_003459885_22480 or CLOINNGCF_003459885_23655.